Pathway: RNA polymerase - Burkholderia pseudomallei 1106a
KEGG pathway bpl03020
Organism: Burkholderia pseudomallei 1106a (Prokaryotes > Bacteria > Betaproteobacteria > Burkholderia)
Derived from the reference map by orthology, which does not show that the pathway is active here.
Only part of this genome's gene assignments is listed here.
Class: Genetic Information Processing > Transcription

Genes:
- rpoA (BURPS1106A_3778): DNA-directed RNA polymerase, alpha subunit [K03040; EC 2.7.7.6]
- rpoB (BURPS1106A_3816): DNA-directed RNA polymerase, beta subunit [K03043; EC 2.7.7.6]
- rpoC (BURPS1106A_3815): DNA-directed RNA polymerase, beta' subunit [K03046; EC 2.7.7.6]
- rpoZ (BURPS1106A_3014): DNA-directed RNA polymerase, omega subunit [K03060; EC 2.7.7.6]
